One subsystem of Path2Models BMID000000140249, a genome-scale metabolic model of Granulicella mallensis (strain ATCC BAA-1857 / DSM 23137 / MP5ACTX8): 44 reactions and 25 genes.
The model assigns no subsystems; reactions are grouped by the KEGG pathway of their KEGG reaction, so a group may be only a fragment of its pathway. Arrows are two-way because the pipeline did not curate directions.

reaction | equation | compartment | EC | gene rule | PMID
R07765 | H(+) + NADH(2-) + (2E)-Octadecenoyl-[acp] ⇌ Octadecanoyl-[acyl-carrier protein] + NAD(+) | intracellular | 1.3.1.93 | AciX8_2740 | -
Acyl-[acyl-carrier-protein],hydrogen-donor:oxygen oxidoreductase | Oleoyl-[acyl-carrier protein] + 2 H2O + an oxidized electron acceptor ⇌ Octadecanoyl-[acyl-carrier protein] + AH2 + dioxygen | intracellular | 1.14.19.2 | AciX8_1312 | -
Hexadecanoyl-[acyl-carrier protein]:malonyl-CoA C-acyltransferase(decarboxylating, oxoacyl- and enoyl-reducing) | H(+) + NADH(2-) + trans-Hexadec-2-enoyl-[acp] ⇌ NAD(+) + palmitoyl-[acyl-carrier protein] | intracellular | 1.3.1.9, 2.3.1.86 | AciX8_2740 | -
R07762 | CO(2) + 3-Oxostearoyl-[acp] + holo-[acyl-carrier protein] ⇌ carboxyacetyl-[acyl-carrier protein] + palmitoyl-[acyl-carrier protein] | intracellular | 2.3.1.179, 2.3.1.199, 2.3.1.41 | AciX8_0346 or AciX8_0977 | -
Hexadecanoyl-[acyl-carrier protein:malonyl-CoA C-acyltransferase(decarboxylating, oxoacyl- and enoyl-reducing and thioester-hydrolysing) | H(+) + trans-Hexadec-2-enoyl-[acp] + NADPH ⇌ NADP(+) + palmitoyl-[acyl-carrier protein] | intracellular | 1.3.1.10, 2.3.1.85 | AciX8_2740 | -
R07763 | H(+) + 3-Oxostearoyl-[acp] + NADPH ⇌ 3-Hydroxyoctadecanoyl-[acp] + NADP(+) | intracellular | 1.1.1.100 | AciX8_0105 or AciX8_0286 or AciX8_0364 or AciX8_0795 or AciX8_1048 or AciX8_1143 or AciX8_1610 or AciX8_1868 or AciX8_2067 or AciX8_2169 or AciX8_2947 | -
R07764 | H2O + (2E)-Octadecenoyl-[acp] ⇌ 3-Hydroxyoctadecanoyl-[acp] | intracellular | 4.2.1.134 | AciX8_0366 | -
(3R)-3-Hydroxypalmitoyl-[acyl-carrier-protein]:NADP+ oxidoreductase | H(+) + 3-oxopalmitoyl-[acyl-carrier protein] + NADPH ⇌ (3R)-3-Hydroxypalmitoyl-[acyl-carrier protein] + NADP(+) | intracellular | 1.1.1.100, 2.3.1.85, 2.3.1.86 | AciX8_0105 or AciX8_0286 or AciX8_0364 or AciX8_0795 or AciX8_1048 or AciX8_1143 or AciX8_1610 or AciX8_1868 or AciX8_2067 or AciX8_2169 or AciX8_2947 | -
(3R)-3-Hydroxypalmitoyl-[acyl-carrier-protein] hydro-lyase | H2O + trans-Hexadec-2-enoyl-[acp] ⇌ (3R)-3-Hydroxypalmitoyl-[acyl-carrier protein] | intracellular | 2.3.1.85, 2.3.1.86, 4.2.1.59, 4.2.1.61 | AciX8_0366 | -
(3R)-3-Hydroxytetradecanoyl-[acyl-carrier-protein]:NADP+ oxidoreductase | H(+) + 3-Oxotetradecanoyl-[acp] + NADPH ⇌ (3R)-3-Hydroxytetradecanoyl-[acyl-carrier protein] + NADP(+) | intracellular | 1.1.1.100, 2.3.1.85, 2.3.1.86 | AciX8_0105 or AciX8_0286 or AciX8_0364 or AciX8_0795 or AciX8_1048 or AciX8_1143 or AciX8_1610 or AciX8_1868 or AciX8_2067 or AciX8_2169 or AciX8_2947 | -
(3R)-3-Hydroxypalmitoyl-[acyl-carrier-protein] hydro-lyase | H2O + trans-Tetradec-2-enoyl-[acp] ⇌ (3R)-3-Hydroxytetradecanoyl-[acyl-carrier protein] | intracellular | 2.3.1.85, 2.3.1.86, 4.2.1.59, 4.2.1.61 | AciX8_0366 | -
(3R)-3-Hydroxydodecanoyl-[acyl-carrier-protein]:NADP+ oxidoreductase | H(+) + 3-Oxododecanoyl-[acp] + NADPH ⇌ (R)-3-Hydroxydodecanoyl-[acp] + NADP(+) | intracellular | 1.1.1.100, 2.3.1.85, 2.3.1.86 | AciX8_0105 or AciX8_0286 or AciX8_0364 or AciX8_0795 or AciX8_1048 or AciX8_1143 or AciX8_1610 or AciX8_1868 or AciX8_2067 or AciX8_2169 or AciX8_2947 | -
(3R)-3-Hydroxybutanoyl-[acyl-carrier-protein] hydro-lyase | H2O + trans-Dodec-2-enoyl-[acp] ⇌ (R)-3-Hydroxydodecanoyl-[acp] | intracellular | 2.3.1.85, 2.3.1.86, 4.2.1.58, 4.2.1.59, 4.2.1.60, 4.2.1.61 | AciX8_0366 | -
(3R)-3-Hydroxydecanoyl-[acyl-carrier-protein]:NADP+ oxidoreductase | H(+) + 3-Oxodecanoyl-[acp] + NADPH ⇌ (3R)-3-Hydroxydecanoyl-[acyl-carrier protein] + NADP(+) | intracellular | 1.1.1.100, 2.3.1.85, 2.3.1.86 | AciX8_0105 or AciX8_0286 or AciX8_0364 or AciX8_0795 or AciX8_1048 or AciX8_1143 or AciX8_1610 or AciX8_1868 or AciX8_2067 or AciX8_2169 or AciX8_2947 | -
(3R)-3-Hydroxybutanoyl-[acyl-carrier-protein] hydro-lyase | H2O + trans-Dec-2-enoyl-[acp] ⇌ (3R)-3-Hydroxydecanoyl-[acyl-carrier protein] | intracellular | 2.3.1.85, 2.3.1.86, 4.2.1.58, 4.2.1.59, 4.2.1.60, 4.2.1.61 | AciX8_0366 | -
(3R)-3-Hydroxyoctanoyl-[acyl-carrier-protein]:NADP+ oxidoreductase | H(+) + 3-Oxooctanoyl-[acp] + NADPH ⇌ (3R)-3-Hydroxyoctanoyl-[acyl-carrier protein] + NADP(+) | intracellular | 1.1.1.100, 2.3.1.85, 2.3.1.86 | AciX8_0105 or AciX8_0286 or AciX8_0364 or AciX8_0795 or AciX8_1048 or AciX8_1143 or AciX8_1610 or AciX8_1868 or AciX8_2067 or AciX8_2169 or AciX8_2947 | -
(3R)-3-Hydroxybutanoyl-[acyl-carrier-protein] hydro-lyase | H2O + trans-Oct-2-enoyl-[acp] ⇌ (3R)-3-Hydroxyoctanoyl-[acyl-carrier protein] | intracellular | 2.3.1.85, 2.3.1.86, 4.2.1.58, 4.2.1.59, 4.2.1.61 | AciX8_0366 | -
(3R)-3-Hydroxyhexanoyl-[acyl-carrier-protein]:NADP+ oxidoreductase | H(+) + 3-Oxohexanoyl-[acp] + NADPH ⇌ (R)-3-Hydroxyhexanoyl-[acp] + NADP(+) | intracellular | 1.1.1.100, 2.3.1.85, 2.3.1.86 | AciX8_0105 or AciX8_0286 or AciX8_0364 or AciX8_0795 or AciX8_1048 or AciX8_1143 or AciX8_1610 or AciX8_1868 or AciX8_2067 or AciX8_2169 or AciX8_2947 | -
(3R)-3-Hydroxybutanoyl-[acyl-carrier-protein] hydro-lyase | H2O + trans-Hex-2-enoyl-[acp] ⇌ (R)-3-Hydroxyhexanoyl-[acp] | intracellular | 2.3.1.85, 2.3.1.86, 4.2.1.58, 4.2.1.59 | AciX8_0366 | -
(3R)-3-Hydroxybutanoyl-[acyl-carrier protein]:NADP+ oxidoreductase | H(+) + acetoacetyl-[acyl-carrier protein] + NADPH ⇌ NADP(+) + (3R)-3-Hydroxybutanoyl-[acyl-carrier protein] | intracellular | 1.1.1.100, 2.3.1.85, 2.3.1.86 | AciX8_0105 or AciX8_0286 or AciX8_0364 or AciX8_0795 or AciX8_1048 or AciX8_1143 or AciX8_1610 or AciX8_1868 or AciX8_2067 or AciX8_2169 or AciX8_2947 | -
(3R)-3-Hydroxybutanoyl-[acyl-carrier-protein] hydro-lyase | H2O + But-2-enoyl-[acyl-carrier protein] ⇌ (3R)-3-Hydroxybutanoyl-[acyl-carrier protein] | intracellular | 4.2.1.58, 4.2.1.59 | AciX8_0366 | -
Tetradecanoyl-[acyl-carrier protein]:malonyl-CoA C-acyltransferase(decarboxylating, oxoacyl- and enoyl-reducing and thioester-hydrolysing) | H(+) + trans-Tetradec-2-enoyl-[acp] + NADPH ⇌ NADP(+) + myristoyl-[acyl-carrier protein] | intracellular | 1.3.1.10, 2.3.1.85 | AciX8_2740 | -
Tetradecanoyl-[acyl-carrier protein]:malonyl-[acyl-carrier-protein] C-acyltransferase (decarboxylating) | CO(2) + 3-oxopalmitoyl-[acyl-carrier protein] + holo-[acyl-carrier protein] ⇌ carboxyacetyl-[acyl-carrier protein] + myristoyl-[acyl-carrier protein] | intracellular | 2.3.1.179, 2.3.1.180, 2.3.1.41, 2.3.1.85, 2.3.1.86 | AciX8_0346 or AciX8_0977 | -
Acyl-[acyl-carrier-protein]:malonyl-[acyl-carrier-protein] C-acyltransferase (decarboxylating) | acetyl-[acyl-carrier protein] + carboxyacetyl-[acyl-carrier protein] ⇌ acetoacetyl-[acyl-carrier protein] + CO(2) + holo-[acyl-carrier protein] | intracellular | 2.3.1.179, 2.3.1.180, 2.3.1.41, 2.3.1.85, 2.3.1.86 | AciX8_1219 or AciX8_0346 or AciX8_0977 | -
acetyl-CoA:[acyl-carrier-protein] S-acetyltransferase | CoA + acetyl-[acyl-carrier protein] ⇌ acetyl-CoA(4-) + holo-[acyl-carrier protein] | intracellular | 2.3.1.179, 2.3.1.180, 2.3.1.38, 2.3.1.41, 2.3.1.85, 2.3.1.86 | AciX8_1219 | -
dodecanoyl-[acyl-carrier-protein]:malonyl-[acyl-carrier-protein] C-acyltransferase (decarboxylating) | CO(2) + 3-Oxotetradecanoyl-[acp] + holo-[acyl-carrier protein] ⇌ carboxyacetyl-[acyl-carrier protein] + a dodecanoyl-[acp] | intracellular | 2.3.1.179, 2.3.1.180, 2.3.1.41, 2.3.1.85, 2.3.1.86 | AciX8_0346 or AciX8_0977 | -
Dodecanoyl-[acyl-carrier protein]:malonyl-CoA C-acyltransferase(decarboxylating, oxoacyl- and enoyl-reducing) | H(+) + NADH(2-) + trans-Dodec-2-enoyl-[acp] ⇌ a dodecanoyl-[acp] + NAD(+) | intracellular | 1.3.1.9, 2.3.1.86 | AciX8_2740 | -
Dodecanoyl-[acyl-carrier protein]: malonyl-CoA C-acyltransferase(decarboxylating, oxoacyl- and enoyl-reducing and thioester-hydrolysing) | H(+) + trans-Dodec-2-enoyl-[acp] + NADPH ⇌ NADP(+) + a dodecanoyl-[acp] | intracellular | 1.3.1.10, 2.3.1.85 | AciX8_2740 | -
Decanoyl-[acyl-carrier protein]:malonyl-CoA C-acyltransferase(decarboxylating, oxoacyl- and enoyl-reducing and thioester-hydrolysing) | H(+) + trans-Dec-2-enoyl-[acp] + NADPH ⇌ decanoyl-[acyl-carrier protein] + NADP(+) | intracellular | 1.3.1.10, 2.3.1.85 | AciX8_2740 | -
Decanoyl-[acyl-carrier protein]:malonyl-[acyl-carrier-protein] C-acyltransferase (decarboxylating) | CO(2) + 3-Oxododecanoyl-[acp] + holo-[acyl-carrier protein] ⇌ decanoyl-[acyl-carrier protein] + carboxyacetyl-[acyl-carrier protein] | intracellular | 2.3.1.179, 2.3.1.180, 2.3.1.41, 2.3.1.85, 2.3.1.86 | AciX8_0346 or AciX8_0977 | -
Decanoyl-[acyl-carrier protein]:malonyl-CoA C-acyltransferase(decarboxylating, oxoacyl- and enoyl-reducing) | H(+) + NADH(2-) + trans-Dec-2-enoyl-[acp] ⇌ decanoyl-[acyl-carrier protein] + NAD(+) | intracellular | 1.3.1.9, 2.3.1.86 | AciX8_2740 | -
Tetradecanoyl-[acyl-carrier protein]:malonyl-CoA C-acyltransferase(decarboxylating, oxoacyl- and enoyl-reducing) | H(+) + NADH(2-) + trans-Tetradec-2-enoyl-[acp] ⇌ myristoyl-[acyl-carrier protein] + NAD(+) | intracellular | 1.3.1.9, 2.3.1.86 | AciX8_2740 | -
Octanoyl-[acyl-carrier protein]:malonyl-CoA C-acyltransferase(decarboxylating, oxoacyl- and enoyl-reducing) | H(+) + NADH(2-) + trans-Oct-2-enoyl-[acp] ⇌ NAD(+) + octanoyl-[acyl-carrier protein] | intracellular | 1.3.1.9, 2.3.1.86 | AciX8_2740 | -
Hexanoyl-[acyl-carrier protein]:malonyl-CoA C-acyltransferase(decarboxylating, oxoacyl- and enoyl-reducing) | H(+) + NADH(2-) + trans-Hex-2-enoyl-[acp] ⇌ Hexanoyl-[acp] + NAD(+) | intracellular | 1.3.1.9, 2.3.1.86 | AciX8_2740 | -
hexanoyl-[acyl-carrier protein]:malonyl-[acyl-carrier-protein] C-acyltransferase (decarboxylating) | CO(2) + 3-Oxooctanoyl-[acp] + holo-[acyl-carrier protein] ⇌ carboxyacetyl-[acyl-carrier protein] + Hexanoyl-[acp] | intracellular | 2.3.1.179, 2.3.1.180, 2.3.1.41, 2.3.1.85, 2.3.1.86 | AciX8_0346 or AciX8_0977 | -
Hexanoyl-[acyl-carrier protein]:oxoacyl- and enoyl-reducing and thioester-hydrolysing) | H(+) + trans-Hex-2-enoyl-[acp] + NADPH ⇌ Hexanoyl-[acp] + NADP(+) | intracellular | 1.3.1.10, 2.3.1.85 | AciX8_2740 | -
Octanoyl-[acyl-carrier protein]:malonyl-CoA C-acyltransferase(decarboxylating, oxoacyl- and enoyl-reducing and thioester-hydrolysing) | H(+) + trans-Oct-2-enoyl-[acp] + NADPH ⇌ NADP(+) + octanoyl-[acyl-carrier protein] | intracellular | 1.3.1.10, 2.3.1.85 | AciX8_2740 | -
Butyryl-[acyl-carrier protein]:malonyl-CoA C-acyltransferase(decarboxylating, oxoacyl- and enoyl-reducing and thioester-hydrolysing) | H(+) + But-2-enoyl-[acyl-carrier protein] + NADPH ⇌ Butyryl-[acp] + NADP(+) | intracellular | 1.3.1.10 | AciX8_2740 | -
butyryl-[acyl-carrier protein]:malonyl-[acyl-carrier-protein] C-acyltransferase (decarboxylating) | CO(2) + 3-Oxohexanoyl-[acp] + holo-[acyl-carrier protein] ⇌ carboxyacetyl-[acyl-carrier protein] + Butyryl-[acp] | intracellular | 2.3.1.179, 2.3.1.180, 2.3.1.41, 2.3.1.85, 2.3.1.86 | AciX8_0346 or AciX8_0977 | -
Butyryl-[acyl-carrier protein]:malonyl-CoA C-acyltransferase(decarboxylating, oxoacyl- and enoyl-reducing) | H(+) + NADH(2-) + But-2-enoyl-[acyl-carrier protein] ⇌ Butyryl-[acp] + NAD(+) | intracellular | 1.3.1.9, 2.3.1.86 | AciX8_2740 | -
Octanoyl-[acyl-carrier protein]:malonyl-[acyl-carrier-protein] C-acyltransferase (decarboxylating) | CO(2) + 3-Oxodecanoyl-[acp] + holo-[acyl-carrier protein] ⇌ carboxyacetyl-[acyl-carrier protein] + octanoyl-[acyl-carrier protein] | intracellular | 2.3.1.179, 2.3.1.180, 2.3.1.41, 2.3.1.85, 2.3.1.86 | AciX8_0346 or AciX8_0977 | -
Malonyl-CoA:[acyl-carrier-protein] S-malonyltransferase | CoA + carboxyacetyl-[acyl-carrier protein] ⇌ malonyl-CoA(5-) + holo-[acyl-carrier protein] | intracellular | 2.3.1.0, 2.3.1.39, 2.3.1.85, 2.3.1.86 | AciX8_0387 or AciX8_3447 | -
Acetyl-CoA:carbon-dioxide ligase (ADP-forming) | H(+) + malonyl-CoA(5-) + ADP + phosphate ⇌ acetyl-CoA(4-) + ATP + bicarbonate | intracellular | 6.4.1.2 | AciX8_0056 or AciX8_1562 or AciX8_1563 or AciX8_2433 | -
Palmitate:CoA ligase (AMP-forming) | diphosphate(3-) + AMP + palmitoyl-CoA ⇌ palmitate + CoA + ATP | intracellular | 6.2.1.12, 6.2.1.3 | AciX8_1408 or AciX8_4120 | -

Genes: AciX8_2740, AciX8_0366, AciX8_0346, AciX8_0977, AciX8_0105, AciX8_0286, AciX8_0364, AciX8_0795, AciX8_1048, AciX8_1143, AciX8_1610, AciX8_1868, AciX8_2067, AciX8_2169, AciX8_2947, AciX8_1219, AciX8_0387, AciX8_3447, AciX8_1408, AciX8_4120, AciX8_0056, AciX8_1562, AciX8_1563, AciX8_2433, AciX8_1312

Subsystem: Fatty acid biosynthesis